# Degradation of flavonoids - Aeromonas sp. CA23
KEGG pathway aero00946
Organism: Aeromonas sp. CA23 (Prokaryotes > Bacteria > other Gammaproteobacteria > Aeromonas)
Genes are placed on KEGG's reference pathway by orthology. The organism may not use every step.
Only part of this genome's gene assignments is listed here.
Class: Metabolism > Biosynthesis of other secondary metabolites

Reactions
* Daidzin => Daidzein. Daidzin + H2O <=> Daidzein + beta-D-Glucose (R13051, EC 3.2.1.21). Catalysed by beta-glucosidase: CK910_13770.
* Genistin => Genistein. Genistin + H2O <=> Genistein + beta-D-Glucose (R13052, EC 3.2.1.21). Catalysed by beta-glucosidase: CK910_13770.
* Isoquercitrin => Quercetin. Isoquercitrin + H2O <=> Quercetin + beta-D-Glucose (R13065, EC 3.2.1.21). Catalysed by beta-glucosidase: CK910_13770.
* Naringenin 7-O-beta-D-glucoside => Naringenin. Naringenin 7-O-beta-D-glucoside + H2O <=> Naringenin + beta-D-Glucose (R13081, EC 3.2.1.21). Catalysed by beta-glucosidase: CK910_13770.
